Shigella_1 (cgj-tang/MAMBO_MCMC_run): Anthocyanin biosynthesis
Organism: Shigella flexneri 2a str. 301
6 reactions and 1 gene.
The model file names no subsystems; reactions are grouped by the subsystem or pathway that their identifiers have in BiGG, VMH, KEGG or MetaCyc, so a group may be only a fragment of its pathway.

- 4-Coumaroyl-CoA + Pelargonin ⇌ CoA + Pelargonidin 3-O-beta-D-glucoside 5-O-(6-coumaroyl-beta-D-glucoside) in the cytosol_0. hydroxycinnamoyl CoA anthocyanidin 3 5 diglucoside 5 O glucoside 6 O hydroxycinnamoyltransferase (EC 2.3.1.153), encoded by fig|198214.7.peg.4497.
- Caffeoyl-CoA + Cyanin ⇌ CoA + Cyanidin 3-glucoside 5-caffeoylglucoside in the cytosol_0. hydroxycinnamoyl CoA anthocyanidin 3 5 diglucoside 5 O glucoside 6 O hydroxycinnamoyltransferase (EC 2.3.1.153), encoded by fig|198214.7.peg.4497.
- Caffeoyl-CoA + Delphin ⇌ CoA + Delphinidin 3-glucoside 5-caffoyl-glucoside in the cytosol_0. hydroxycinnamoyl CoA anthocyanidin 3 5 diglucoside 5 O glucoside 6 O hydroxycinnamoyltransferase (EC 2.3.1.153), encoded by fig|198214.7.peg.4497.
- 4-Coumaroyl-CoA + Delphin ⇌ CoA + Delphinidin 3-O-beta-D-glucoside 5-O-(6-coumaroyl-beta-D-glucoside) in the cytosol_0. hydroxycinnamoyl CoA anthocyanidin 3 5 diglucoside 5 O glucoside 6 O hydroxycinnamoyltransferase (EC 2.3.1.153), encoded by fig|198214.7.peg.4497.
- Caffeoyl-CoA + Pelargonin ⇌ CoA + Pelargonidin 3-glucoside 5-caffeoylglucoside in the cytosol_0. hydroxycinnamoyl CoA anthocyanidin 3 5 diglucoside 5 O glucoside 6 O hydroxycinnamoyltransferase (EC 2.3.1.153), encoded by fig|198214.7.peg.4497.
- 4-Coumaroyl-CoA + Cyanin ⇌ CoA + Cyanidin 3-O-beta-D-glucoside 5-O-(6-coumaroyl-beta-D-glucoside) in the cytosol_0. hydroxycinnamoyl CoA anthocyanidin 3 5 diglucoside 5 O glucoside 6 O hydroxycinnamoyltransferase (EC 2.3.1.153), encoded by fig|198214.7.peg.4497.